bin3_SPAdes_re-assembly_contigs.fa_assembly.RAST.mdl (vicru93/Community-scale-metabolic-modelling-in-AD): Glycerolipid metabolism
Organism: an organism or community that the file does not name
3 reactions and 12 genes.
The model file names no subsystems; reactions are grouped by the subsystem or pathway that their identifiers have in BiGG, VMH, KEGG or MetaCyc, so a group may be only a fragment of its pathway.

reaction | equation | compartment | EC | gene rule | PMID
rxn00762_c0: glycerol:NAD+ 2-oxidoreductase | NAD + Glycerol <-> NADH + H+ + Glycerone | cytosol | 1.1.1.6 | bin3_SPAdes_re-assembly_contigs.fa_assembly.RAST.CDS.4325_mRNA and bin3_SPAdes_re-assembly_contigs.fa_assembly.RAST.CDS.2546_mRNA and bin3_SPAdes_re-assembly_contigs.fa_assembly.RAST.CDS.4325 and bin3_SPAdes_re-assembly_contigs.fa_assembly.RAST.CDS.2546 | -
rxn00763_c0: Glycerol:NAD+ oxidoreductase | NAD + Glycerol <-> NADH + H+ + D-Glyceraldehyde | cytosol | 1.1.1.72, 1.1.1.-, 1.1.1.1, 1.1.1.21 | bin3_SPAdes_re-assembly_contigs.fa_assembly.RAST.CDS.4242 and bin3_SPAdes_re-assembly_contigs.fa_assembly.RAST.CDS.4242_mRNA and bin3_SPAdes_re-assembly_contigs.fa_assembly.RAST.CDS.2927_mRNA and bin3_SPAdes_re-assembly_contigs.fa_assembly.RAST.CDS.2927 | -
rxn01286_c0: D-Glyceraldehyde:NAD+ oxidoreductase | H2O + NAD + D-Glyceraldehyde -> NADH + 2 H+ + Glycerate | cytosol | 1.2.1.3 | (bin3_SPAdes_re-assembly_contigs.fa_assembly.RAST.CDS.3003_mRNA and bin3_SPAdes_re-assembly_contigs.fa_assembly.RAST.CDS.3003) or (bin3_SPAdes_re-assembly_contigs.fa_assembly.RAST.CDS.3720 and bin3_SPAdes_re-assembly_contigs.fa_assembly.RAST.CDS.2865) | -

Genes: bin3_SPAdes_re-assembly_contigs.fa_assembly.RAST.CDS.4325_mRNA, bin3_SPAdes_re-assembly_contigs.fa_assembly.RAST.CDS.2546_mRNA, bin3_SPAdes_re-assembly_contigs.fa_assembly.RAST.CDS.4325, bin3_SPAdes_re-assembly_contigs.fa_assembly.RAST.CDS.2546, bin3_SPAdes_re-assembly_contigs.fa_assembly.RAST.CDS.4242, bin3_SPAdes_re-assembly_contigs.fa_assembly.RAST.CDS.4242_mRNA, bin3_SPAdes_re-assembly_contigs.fa_assembly.RAST.CDS.2927_mRNA, bin3_SPAdes_re-assembly_contigs.fa_assembly.RAST.CDS.2927, bin3_SPAdes_re-assembly_contigs.fa_assembly.RAST.CDS.3003_mRNA, bin3_SPAdes_re-assembly_contigs.fa_assembly.RAST.CDS.3003, bin3_SPAdes_re-assembly_contigs.fa_assembly.RAST.CDS.3720, bin3_SPAdes_re-assembly_contigs.fa_assembly.RAST.CDS.2865